Path2Models BMID000000141035: Glutathione metabolism
Organism: Helicobacter pylori ELS37
10 reactions and 5 genes.
The model assigns no subsystems; reactions are grouped by the KEGG pathway of their KEGG reaction, so a group may be only a fragment of its pathway. Arrows are two-way because the pipeline did not curate directions.

reaction | equation | compartment | EC | gene rule | PMID
MNXR2456_i: D-glucose-6-phosphate:NADP+ 1-oxidoreductase | H(+) + 6-O-phosphono-D-glucono-1,5-lactone + NADPH ⇌ NADP(+) + beta-D-glucose 6-phosphate(2-) | intracellular | 1.1.1.49 | HPELS_01175 | -
MNXR31729_i: Isocitrate:NADP+ oxidoreductase (decarboxylating) | CO(2) + 2-oxoglutarate + NADPH ⇌ NADP(+) + isocitrate(3-) | intracellular | 1.1.1.42 | HPELS_00125 | -
MNXR4895_i: S-adenosylmethioninamine:spermidine 3-aminopropyltransferase | H(+) + 5'-S-methyl-5'-thioadenosine + spermine(4+) ⇌ spermidine(3+) + S-adenosylmethioninaminium | intracellular | 2.5.1.16, 2.5.1.22 | HPELS_02355 | -
MNXR4892_i: S-adenosylmethioninamine:putrescine 3-aminopropyltransferase | H(+) + spermidine(3+) + 5'-S-methyl-5'-thioadenosine ⇌ putrescine + S-adenosylmethioninaminium | intracellular | 2.5.1.16 | HPELS_02355 | -
MNXR60752_i: S-adenosylmethioninamine:cadaverine 3-aminopropyltransferase | H(+) + 5'-S-methyl-5'-thioadenosine + aminopropylcadaverine ⇌ S-adenosylmethioninaminium + cadaverine | intracellular | 2.5.1.16 | HPELS_02355 | -
MNXR48635_i: (5-Glutamyl)-peptide:amino-acid 5-glutamyltransferase | H2O + R-S-Glutathione ⇌ H(+) + R-S-Cysteinylglycine + L-glutamate | intracellular | 2.3.2.2 | HPELS_01070 | -
MNXR15854_i: R04951 | H2O + R-S-Cysteinylglycine ⇌ S-alkyl-L-cysteine + glycine | intracellular | 3.4.11.1, 3.4.11.2, 3.4.11.23, 3.4.13.- | HPELS_03720 | -
MNXR718_i: L-cysteinylglycine dipeptidase | H2O + L-cysteinylglycine ⇌ glycine + L-cysteine zwitterion | intracellular | 3.4.11.1, 3.4.11.2, 3.4.11.23, 3.4.13.-, 3.4.13.18, 3.4.13.3 | HPELS_03720 | -
MNXR31648_i: glutathione gamma-glutamylaminopeptidase | H2O + glutathione ⇌ L-cysteinylglycine + L-glutamate | intracellular | 2.3.2.2, 3.4.11.4, 3.4.19.13 | HPELS_01070 | -
MNXR54737_i: glutathione:L-amino-acid 5-glutamyltransferase | H(+) + an L-amino acid + glutathione ⇌ 5-L-glutamyl amino acid + L-cysteinylglycine | intracellular | 2.3.2.2 | HPELS_01070 | -

Genes: HPELS_01175, HPELS_02355, HPELS_01070, HPELS_00125, HPELS_03720